# Metabolic pathways - Spirosoma foliorum (part 1 of 8)
KEGG pathway sfol01100
Organism: Spirosoma foliorum (Prokaryotes > Bacteria > Bacteroidota > Spirosoma)
The steps and any description are KEGG's general ones. This genome's genes are matched to them by orthology.
Class: Pathway map

Fatty acid biosynthesis, elongation (module M00083, complete in this genome)
(1) Acetyl-[acyl-carrier protein] + Malonyl-[acyl-carrier protein] <=> Acetoacetyl-[acp]. Acetyl-[acyl-carrier protein] + Malonyl-[acyl-carrier protein] <=> Acetoacetyl-[acp] + CO2 + Acyl-carrier protein (R04355, EC 2.3.1.179). Catalysed by 3-oxoacyl-[acyl-carrier-protein] synthase II: fabF (H3H32_20610), H3H32_29200, fabF (H3H32_29555).
(2) Acetoacetyl-[acp] <=> (3R)-3-Hydroxybutanoyl-[acyl-carrier protein]. (3R)-3-Hydroxybutanoyl-[acyl-carrier protein] + NADP+ <=> Acetoacetyl-[acp] + NADPH + H+ (R04533, EC 1.1.1.100). Catalysed by 3-oxoacyl-[acyl-carrier protein] reductase: fabG (H3H32_01555), fabG (H3H32_17075), H3H32_25510, H3H32_28960, H3H32_32870, H3H32_33745.
(3) (3R)-3-Hydroxybutanoyl-[acyl-carrier protein] <=> But-2-enoyl-[acyl-carrier protein]. (3R)-3-Hydroxybutanoyl-[acyl-carrier protein] <=> But-2-enoyl-[acyl-carrier protein] + H2O (R04428, EC 4.2.1.59). Catalysed by 3-hydroxyacyl-[acyl-carrier-protein] dehydratase: H3H32_29195; UDP-3-O-[3-hydroxymyristoyl] N-acetylglucosamine deacetylase / 3-hydroxyacyl-[acyl-carrier-protein] dehydratase: H3H32_23885.
(4) But-2-enoyl-[acyl-carrier protein] <=> Butyryl-[acp]. Butyryl-[acp] + NAD+ <=> But-2-enoyl-[acyl-carrier protein] + NADH + H+ (R04429, EC 1.3.1.9). Catalysed by enoyl-[acyl-carrier protein] reductase I: H3H32_33270. Alternatively: Butyryl-[acp] + NADP+ <=> But-2-enoyl-[acyl-carrier protein] + NADPH + H+ (R04430, EC 1.3.1.10, 1.3.1.104). Catalysed by enoyl-[acyl-carrier protein] reductase I: H3H32_33270; enoyl-[acyl-carrier protein] reductase III: H3H32_29190.
(5) Butyryl-[acp] + Malonyl-[acyl-carrier protein] <=> 3-Oxohexanoyl-[acp]. Butyryl-[acp] + Malonyl-[acyl-carrier protein] <=> 3-Oxohexanoyl-[acp] + CO2 + Acyl-carrier protein (R04952, EC 2.3.1.179). Catalysed by 3-oxoacyl-[acyl-carrier-protein] synthase II: fabF, H3H32_29200.
(6) 3-Oxohexanoyl-[acp] <=> (3R)-3-Hydroxyhexanoyl-[acyl-carrier protein]. (3R)-3-Hydroxyhexanoyl-[acyl-carrier protein] + NADP+ <=> 3-Oxohexanoyl-[acp] + NADPH + H+ (R04953, EC 1.1.1.100). Catalysed by 3-oxoacyl-[acyl-carrier protein] reductase: fabG, H3H32_25510, H3H32_28960, H3H32_32870, H3H32_33745.
(7) (3R)-3-Hydroxyhexanoyl-[acyl-carrier protein] <=> trans-Hex-2-enoyl-[acp]. (3R)-3-Hydroxyhexanoyl-[acyl-carrier protein] <=> trans-Hex-2-enoyl-[acp] + H2O (R04954, EC 4.2.1.59). Catalysed by 3-hydroxyacyl-[acyl-carrier-protein] dehydratase: H3H32_29195; UDP-3-O-[3-hydroxymyristoyl] N-acetylglucosamine deacetylase / 3-hydroxyacyl-[acyl-carrier-protein] dehydratase: H3H32_23885.
(8) trans-Hex-2-enoyl-[acp] <=> Hexanoyl-[acp]. Hexanoyl-[acp] + NAD+ <=> trans-Hex-2-enoyl-[acp] + NADH + H+ (R04955, EC 1.3.1.9). Catalysed by enoyl-[acyl-carrier protein] reductase I: H3H32_33270. Alternatively: Hexanoyl-[acp] + NADP+ <=> trans-Hex-2-enoyl-[acp] + NADPH + H+ (R04956, EC 1.3.1.10, 1.3.1.104). Catalysed by enoyl-[acyl-carrier protein] reductase I: H3H32_33270; enoyl-[acyl-carrier protein] reductase III: H3H32_29190.
(9) Hexanoyl-[acp] + Malonyl-[acyl-carrier protein] <=> 3-Oxooctanoyl-[acp]. Hexanoyl-[acp] + Malonyl-[acyl-carrier protein] <=> 3-Oxooctanoyl-[acp] + CO2 + Acyl-carrier protein (R04957, EC 2.3.1.179). Catalysed by 3-oxoacyl-[acyl-carrier-protein] synthase II: fabF, H3H32_29200.
(10) 3-Oxooctanoyl-[acp] <=> (3R)-3-Hydroxyoctanoyl-[acyl-carrier protein]. (3R)-3-Hydroxyoctanoyl-[acyl-carrier protein] + NADP+ <=> 3-Oxooctanoyl-[acp] + NADPH + H+ (R04536, EC 1.1.1.100). Catalysed by 3-oxoacyl-[acyl-carrier protein] reductase: fabG, H3H32_25510, H3H32_28960, H3H32_32870, H3H32_33745.
(11) (3R)-3-Hydroxyoctanoyl-[acyl-carrier protein] <=> trans-Oct-2-enoyl-[acp]. (3R)-3-Hydroxyoctanoyl-[acyl-carrier protein] <=> trans-Oct-2-enoyl-[acp] + H2O (R04537, EC 4.2.1.59). Catalysed by 3-hydroxyacyl-[acyl-carrier-protein] dehydratase: H3H32_29195; UDP-3-O-[3-hydroxymyristoyl] N-acetylglucosamine deacetylase / 3-hydroxyacyl-[acyl-carrier-protein] dehydratase: H3H32_23885.
(12) trans-Oct-2-enoyl-[acp] <=> Octanoyl-[acp]. Octanoyl-[acp] + NAD+ <=> trans-Oct-2-enoyl-[acp] + NADH + H+ (R04958, EC 1.3.1.9). Catalysed by enoyl-[acyl-carrier protein] reductase I: H3H32_33270. Alternatively: Octanoyl-[acp] + NADP+ <=> trans-Oct-2-enoyl-[acp] + NADPH + H+ (R04959, EC 1.3.1.10, 1.3.1.104). Catalysed by enoyl-[acyl-carrier protein] reductase I: H3H32_33270; enoyl-[acyl-carrier protein] reductase III: H3H32_29190.
(13) Octanoyl-[acp] + Malonyl-[acyl-carrier protein] <=> 3-Oxodecanoyl-[acp]. Octanoyl-[acp] + Malonyl-[acyl-carrier protein] <=> 3-Oxodecanoyl-[acp] + CO2 + Acyl-carrier protein (R04960, EC 2.3.1.179). Catalysed by 3-oxoacyl-[acyl-carrier-protein] synthase II: fabF, H3H32_29200.
(14) 3-Oxodecanoyl-[acp] <=> (3R)-3-Hydroxydecanoyl-[acyl-carrier protein]. (3R)-3-Hydroxydecanoyl-[acyl-carrier protein] + NADP+ <=> 3-Oxodecanoyl-[acp] + NADPH (R04534, EC 1.1.1.100). Catalysed by 3-oxoacyl-[acyl-carrier protein] reductase: fabG, H3H32_25510, H3H32_28960, H3H32_32870, H3H32_33745.
(15) (3R)-3-Hydroxydecanoyl-[acyl-carrier protein] <=> trans-Dec-2-enoyl-[acp]. (3R)-3-Hydroxydecanoyl-[acyl-carrier protein] <=> trans-Dec-2-enoyl-[acp] + H2O (R04535, EC 4.2.1.59). Catalysed by 3-hydroxyacyl-[acyl-carrier-protein] dehydratase: H3H32_29195; UDP-3-O-[3-hydroxymyristoyl] N-acetylglucosamine deacetylase / 3-hydroxyacyl-[acyl-carrier-protein] dehydratase: H3H32_23885.
(16) trans-Dec-2-enoyl-[acp] <=> Decanoyl-[acp]. Decanoyl-[acp] + NAD+ <=> trans-Dec-2-enoyl-[acp] + NADH + H+ (R04961, EC 1.3.1.9). Catalysed by enoyl-[acyl-carrier protein] reductase I: H3H32_33270. Alternatively: Decanoyl-[acp] + NADP+ <=> trans-Dec-2-enoyl-[acp] + NADPH + H+ (R04962, EC 1.3.1.10, 1.3.1.104). Catalysed by enoyl-[acyl-carrier protein] reductase I: H3H32_33270; enoyl-[acyl-carrier protein] reductase III: H3H32_29190.
(17) Decanoyl-[acp] + Malonyl-[acyl-carrier protein] <=> 3-Oxododecanoyl-[acp]. Decanoyl-[acp] + Malonyl-[acyl-carrier protein] <=> 3-Oxododecanoyl-[acp] + CO2 + Acyl-carrier protein (R04963, EC 2.3.1.179). Catalysed by 3-oxoacyl-[acyl-carrier-protein] synthase II: fabF, H3H32_29200.
(18) 3-Oxododecanoyl-[acp] <=> (3R)-3-Hydroxydodecanoyl-[acyl-carrier protein]. (3R)-3-Hydroxydodecanoyl-[acyl-carrier protein] + NADP+ <=> 3-Oxododecanoyl-[acp] + NADPH + H+ (R04964, EC 1.1.1.100). Catalysed by 3-oxoacyl-[acyl-carrier protein] reductase: fabG, H3H32_25510, H3H32_28960, H3H32_32870, H3H32_33745.
(19) (3R)-3-Hydroxydodecanoyl-[acyl-carrier protein] <=> trans-Dodec-2-enoyl-[acp]. (3R)-3-Hydroxydodecanoyl-[acyl-carrier protein] <=> trans-Dodec-2-enoyl-[acp] + H2O (R04965, EC 4.2.1.59). Catalysed by 3-hydroxyacyl-[acyl-carrier-protein] dehydratase: H3H32_29195; UDP-3-O-[3-hydroxymyristoyl] N-acetylglucosamine deacetylase / 3-hydroxyacyl-[acyl-carrier-protein] dehydratase: H3H32_23885.
(20) trans-Dodec-2-enoyl-[acp] <=> Dodecanoyl-[acyl-carrier protein]. Dodecanoyl-[acyl-carrier protein] + NAD+ <=> trans-Dodec-2-enoyl-[acp] + NADH + H+ (R04724, EC 1.3.1.9). Catalysed by enoyl-[acyl-carrier protein] reductase I: H3H32_33270. Alternatively: Dodecanoyl-[acyl-carrier protein] + NADP+ <=> trans-Dodec-2-enoyl-[acp] + NADPH + H+ (R04725, EC 1.3.1.10, 1.3.1.104). Catalysed by enoyl-[acyl-carrier protein] reductase I: H3H32_33270; enoyl-[acyl-carrier protein] reductase III: H3H32_29190.
(21) Dodecanoyl-[acyl-carrier protein] + Malonyl-[acyl-carrier protein] <=> 3-Oxotetradecanoyl-[acp]. Dodecanoyl-[acyl-carrier protein] + Malonyl-[acyl-carrier protein] <=> 3-Oxotetradecanoyl-[acp] + CO2 + Acyl-carrier protein (R04726, EC 2.3.1.179). Catalysed by 3-oxoacyl-[acyl-carrier-protein] synthase II: fabF, H3H32_29200.
(22) 3-Oxotetradecanoyl-[acp] <=> (3R)-3-Hydroxytetradecanoyl-[acyl-carrier protein]. (3R)-3-Hydroxytetradecanoyl-[acyl-carrier protein] + NADP+ <=> 3-Oxotetradecanoyl-[acp] + NADPH + H+ (R04566, EC 1.1.1.100). Catalysed by 3-oxoacyl-[acyl-carrier protein] reductase: fabG, H3H32_25510, H3H32_28960, H3H32_32870, H3H32_33745.
(23) (3R)-3-Hydroxytetradecanoyl-[acyl-carrier protein] <=> trans-Tetradec-2-enoyl-[acp]. (3R)-3-Hydroxytetradecanoyl-[acyl-carrier protein] <=> trans-Tetradec-2-enoyl-[acp] + H2O (R04568, EC 4.2.1.59). Catalysed by 3-hydroxyacyl-[acyl-carrier-protein] dehydratase: H3H32_29195; UDP-3-O-[3-hydroxymyristoyl] N-acetylglucosamine deacetylase / 3-hydroxyacyl-[acyl-carrier-protein] dehydratase: H3H32_23885.
(24) trans-Tetradec-2-enoyl-[acp] <=> Tetradecanoyl-[acp]. Tetradecanoyl-[acp] + NAD+ <=> trans-Tetradec-2-enoyl-[acp] + NADH + H+ (R04966, EC 1.3.1.9). Catalysed by enoyl-[acyl-carrier protein] reductase I: H3H32_33270. Alternatively: Tetradecanoyl-[acp] + NADP+ <=> trans-Tetradec-2-enoyl-[acp] + NADPH + H+ (R04967, EC 1.3.1.10, 1.3.1.104). Catalysed by enoyl-[acyl-carrier protein] reductase I: H3H32_33270; enoyl-[acyl-carrier protein] reductase III: H3H32_29190.
(25) Tetradecanoyl-[acp] + Malonyl-[acyl-carrier protein] <=> 3-Oxohexadecanoyl-[acp]. Tetradecanoyl-[acp] + Malonyl-[acyl-carrier protein] <=> 3-Oxohexadecanoyl-[acp] + CO2 + Acyl-carrier protein (R04968, EC 2.3.1.179). Catalysed by 3-oxoacyl-[acyl-carrier-protein] synthase II: fabF, H3H32_29200.
(26) 3-Oxohexadecanoyl-[acp] <=> (3R)-3-Hydroxypalmitoyl-[acyl-carrier protein]. (3R)-3-Hydroxypalmitoyl-[acyl-carrier protein] + NADP+ <=> 3-Oxohexadecanoyl-[acp] + NADPH + H+ (R04543, EC 1.1.1.100). Catalysed by 3-oxoacyl-[acyl-carrier protein] reductase: fabG, H3H32_25510, H3H32_28960, H3H32_32870, H3H32_33745.
(27) (3R)-3-Hydroxypalmitoyl-[acyl-carrier protein] <=> trans-Hexadec-2-enoyl-[acp]. (3R)-3-Hydroxypalmitoyl-[acyl-carrier protein] <=> trans-Hexadec-2-enoyl-[acp] + H2O (R04544, EC 4.2.1.59). Catalysed by 3-hydroxyacyl-[acyl-carrier-protein] dehydratase: H3H32_29195; UDP-3-O-[3-hydroxymyristoyl] N-acetylglucosamine deacetylase / 3-hydroxyacyl-[acyl-carrier-protein] dehydratase: H3H32_23885.
(28) trans-Hexadec-2-enoyl-[acp] <=> Hexadecanoyl-[acp]. Hexadecanoyl-[acp] + NAD+ <=> trans-Hexadec-2-enoyl-[acp] + NADH + H+ (R04969, EC 1.3.1.9). Catalysed by enoyl-[acyl-carrier protein] reductase I: H3H32_33270. Alternatively: Hexadecanoyl-[acp] + NADP+ <=> trans-Hexadec-2-enoyl-[acp] + NADPH + H+ (R04970, EC 1.3.1.10, 1.3.1.104). Catalysed by enoyl-[acyl-carrier protein] reductase I: H3H32_33270; enoyl-[acyl-carrier protein] reductase III: H3H32_29190.

beta-Oxidation (module M00087, complete in this genome)
(1) Palmitoyl-CoA <=> trans-Hexadec-2-enoyl-CoA. Palmitoyl-CoA + FAD <=> trans-Hexadec-2-enoyl-CoA + FADH2 (R01279, EC 1.3.8.7). Catalysed by acyl-CoA dehydrogenase: H3H32_16935.
(2) trans-Hexadec-2-enoyl-CoA <=> (S)-3-Hydroxyhexadecanoyl-CoA. (S)-3-Hydroxyhexadecanoyl-CoA <=> trans-Hexadec-2-enoyl-CoA + H2O (R04738, EC 4.2.1.17). Catalysed by 3-hydroxyacyl-CoA dehydrogenase / enoyl-CoA hydratase / 3-hydroxybutyryl-CoA epimerase: H3H32_28025.
(3) (S)-3-Hydroxyhexadecanoyl-CoA <=> 3-Oxopalmitoyl-CoA. (S)-3-Hydroxyhexadecanoyl-CoA + NAD+ <=> 3-Oxopalmitoyl-CoA + NADH + H+ (R04737, EC 1.1.1.35). Catalysed by 3-hydroxyacyl-CoA dehydrogenase / enoyl-CoA hydratase / 3-hydroxybutyryl-CoA epimerase: H3H32_28025; 3-hydroxyacyl-CoA dehydrogenase: H3H32_36770.
(4) 3-Oxopalmitoyl-CoA <=> Tetradecanoyl-CoA + Acetyl-CoA. Tetradecanoyl-CoA + Acetyl-CoA <=> CoA + 3-Oxopalmitoyl-CoA (R03991, EC 2.3.1.16). Catalysed by acetyl-CoA acyltransferase: H3H32_29365.
(5) Tetradecanoyl-CoA <=> trans-Tetradec-2-enoyl-CoA. Tetradecanoyl-CoA + FAD <=> trans-Tetradec-2-enoyl-CoA + FADH2 (R03990, EC 1.3.8.7). Catalysed by acyl-CoA dehydrogenase: H3H32_16935.
(6) trans-Tetradec-2-enoyl-CoA <=> (S)-3-Hydroxytetradecanoyl-CoA. (S)-3-Hydroxytetradecanoyl-CoA <=> trans-Tetradec-2-enoyl-CoA + H2O (R04740, EC 4.2.1.17). Catalysed by 3-hydroxyacyl-CoA dehydrogenase / enoyl-CoA hydratase / 3-hydroxybutyryl-CoA epimerase: H3H32_28025.
(7) (S)-3-Hydroxytetradecanoyl-CoA <=> 3-Oxotetradecanoyl-CoA. (S)-3-Hydroxytetradecanoyl-CoA + NAD+ <=> 3-Oxotetradecanoyl-CoA + NADH (R04739, EC 1.1.1.35). Catalysed by 3-hydroxyacyl-CoA dehydrogenase / enoyl-CoA hydratase / 3-hydroxybutyryl-CoA epimerase: H3H32_28025; 3-hydroxyacyl-CoA dehydrogenase: H3H32_36770.
(8) 3-Oxotetradecanoyl-CoA <=> Lauroyl-CoA + Acetyl-CoA. Lauroyl-CoA + Acetyl-CoA <=> CoA + 3-Oxotetradecanoyl-CoA (R03858, EC 2.3.1.16). Catalysed by acetyl-CoA acyltransferase: H3H32_29365.
(9) Lauroyl-CoA <=> 2-trans-Dodecenoyl-CoA. Lauroyl-CoA + FAD <=> 2-trans-Dodecenoyl-CoA + FADH2 (R03857, EC 1.3.8.7). Catalysed by acyl-CoA dehydrogenase: H3H32_16935.
(10) 2-trans-Dodecenoyl-CoA <=> (S)-3-Hydroxydodecanoyl-CoA. (S)-3-Hydroxydodecanoyl-CoA <=> 2-trans-Dodecenoyl-CoA + H2O (R04170, EC 4.2.1.17). Catalysed by 3-hydroxyacyl-CoA dehydrogenase / enoyl-CoA hydratase / 3-hydroxybutyryl-CoA epimerase: H3H32_28025.
(11) (S)-3-Hydroxydodecanoyl-CoA <=> 3-Oxododecanoyl-CoA. (S)-3-Hydroxydodecanoyl-CoA + NAD+ <=> 3-Oxododecanoyl-CoA + NADH + H+ (R04741, EC 1.1.1.35). Catalysed by 3-hydroxyacyl-CoA dehydrogenase / enoyl-CoA hydratase / 3-hydroxybutyryl-CoA epimerase: H3H32_28025; 3-hydroxyacyl-CoA dehydrogenase: H3H32_36770.
(12) 3-Oxododecanoyl-CoA <=> Decanoyl-CoA + Acetyl-CoA. Decanoyl-CoA + Acetyl-CoA <=> CoA + 3-Oxododecanoyl-CoA (R04742, EC 2.3.1.16). Catalysed by acetyl-CoA acyltransferase: H3H32_29365.
(13) Decanoyl-CoA <=> trans-Dec-2-enoyl-CoA. Decanoyl-CoA + FAD <=> trans-Dec-2-enoyl-CoA + FADH2 (R04754, EC 1.3.8.7). Catalysed by acyl-CoA dehydrogenase: H3H32_16935.
(14) trans-Dec-2-enoyl-CoA <=> (S)-Hydroxydecanoyl-CoA. (S)-Hydroxydecanoyl-CoA <=> trans-Dec-2-enoyl-CoA + H2O (R04744, EC 4.2.1.17). Catalysed by 3-hydroxyacyl-CoA dehydrogenase / enoyl-CoA hydratase / 3-hydroxybutyryl-CoA epimerase: H3H32_28025.
(15) (S)-Hydroxydecanoyl-CoA <=> 3-Oxodecanoyl-CoA. (S)-Hydroxydecanoyl-CoA + NAD+ <=> 3-Oxodecanoyl-CoA + NADH + H+ (R04743, EC 1.1.1.35). Catalysed by 3-hydroxyacyl-CoA dehydrogenase: H3H32_36770.
(16) 3-Oxodecanoyl-CoA <=> Octanoyl-CoA + Acetyl-CoA. Octanoyl-CoA + Acetyl-CoA <=> CoA + 3-Oxodecanoyl-CoA (R03778, EC 2.3.1.16). Catalysed by acetyl-CoA acyltransferase: H3H32_29365.
(17) Octanoyl-CoA <=> trans-Oct-2-enoyl-CoA. Octanoyl-CoA + FAD <=> trans-Oct-2-enoyl-CoA + FADH2 (R03777, EC 1.3.8.7). Catalysed by acyl-CoA dehydrogenase: H3H32_16935.
(18) trans-Oct-2-enoyl-CoA <=> (S)-3-Hydroxyoctanoyl-CoA. (S)-3-Hydroxyoctanoyl-CoA <=> trans-Oct-2-enoyl-CoA + H2O (R04746, EC 4.2.1.17). Catalysed by 3-hydroxyacyl-CoA dehydrogenase / enoyl-CoA hydratase / 3-hydroxybutyryl-CoA epimerase: H3H32_28025.
(19) (S)-3-Hydroxyoctanoyl-CoA <=> 3-Oxooctanoyl-CoA. (S)-3-Hydroxyoctanoyl-CoA + NAD+ <=> 3-Oxooctanoyl-CoA + NADH + H+ (R04745, EC 1.1.1.35). Catalysed by 3-hydroxyacyl-CoA dehydrogenase / enoyl-CoA hydratase / 3-hydroxybutyryl-CoA epimerase: H3H32_28025; 3-hydroxyacyl-CoA dehydrogenase: H3H32_36770.
(20) 3-Oxooctanoyl-CoA <=> Hexanoyl-CoA + Acetyl-CoA. Hexanoyl-CoA + Acetyl-CoA <=> CoA + 3-Oxooctanoyl-CoA (R04747, EC 2.3.1.16). Catalysed by acetyl-CoA acyltransferase: H3H32_29365.
(21) Hexanoyl-CoA <=> trans-Hex-2-enoyl-CoA. Hexanoyl-CoA + FAD <=> trans-Hex-2-enoyl-CoA + FADH2 (R04751, EC 1.3.8.1, 1.3.8.7). Catalysed by butyryl-CoA dehydrogenase: H3H32_23510; acyl-CoA dehydrogenase: H3H32_16935.
(22) trans-Hex-2-enoyl-CoA <=> (S)-Hydroxyhexanoyl-CoA. (S)-Hydroxyhexanoyl-CoA <=> trans-Hex-2-enoyl-CoA + H2O (R04749, EC 4.2.1.17). Catalysed by 3-hydroxyacyl-CoA dehydrogenase / enoyl-CoA hydratase / 3-hydroxybutyryl-CoA epimerase: H3H32_28025.
(23) (S)-Hydroxyhexanoyl-CoA <=> 3-Oxohexanoyl-CoA. (S)-Hydroxyhexanoyl-CoA + NAD+ <=> 3-Oxohexanoyl-CoA + NADH + H+ (R04748, EC 1.1.1.35). Catalysed by 3-hydroxyacyl-CoA dehydrogenase / enoyl-CoA hydratase / 3-hydroxybutyryl-CoA epimerase: H3H32_28025; 3-hydroxyacyl-CoA dehydrogenase: H3H32_36770.
(24) 3-Oxohexanoyl-CoA <=> Butanoyl-CoA + Acetyl-CoA. Acetyl-CoA + Butanoyl-CoA <=> CoA + 3-Oxohexanoyl-CoA (R01177, EC 2.3.1.16, 2.3.1.9). Catalysed by acetyl-CoA C-acetyltransferase: H3H32_15705, H3H32_28020; acetyl-CoA acyltransferase: H3H32_29365.
(25) Butanoyl-CoA <=> Crotonoyl-CoA. Butanoyl-CoA + FAD <=> FADH2 + Crotonoyl-CoA (R01175, EC 1.3.8.1, 1.3.8.7). Catalysed by butyryl-CoA dehydrogenase: H3H32_23510; acyl-CoA dehydrogenase: H3H32_16935.
(26) Crotonoyl-CoA <=> (S)-3-Hydroxybutanoyl-CoA. (S)-3-Hydroxybutanoyl-CoA <=> Crotonoyl-CoA + H2O (R03026, EC 4.2.1.17). Catalysed by 3-hydroxyacyl-CoA dehydrogenase / enoyl-CoA hydratase / 3-hydroxybutyryl-CoA epimerase: H3H32_28025.
(27) (S)-3-Hydroxybutanoyl-CoA <=> Acetoacetyl-CoA. (S)-3-Hydroxybutanoyl-CoA + NAD+ <=> Acetoacetyl-CoA + NADH + H+ (R01975, EC 1.1.1.35). Catalysed by 3-hydroxyacyl-CoA dehydrogenase / enoyl-CoA hydratase / 3-hydroxybutyryl-CoA epimerase: H3H32_28025; 3-hydroxyacyl-CoA dehydrogenase: H3H32_36770.
(28) Acetoacetyl-CoA <=> Acetyl-CoA. 2 Acetyl-CoA <=> CoA + Acetoacetyl-CoA (R00238, EC 2.3.1.16, 2.3.1.9). Catalysed by acetyl-CoA C-acetyltransferase: H3H32_15705, H3H32_28020; acetyl-CoA acyltransferase: H3H32_29365.

Citrate cycle (TCA cycle, Krebs cycle) (module M00009, complete in this genome)
(1) Acetyl-CoA + Oxaloacetate <=> Citrate. Citrate + CoA <=> Acetyl-CoA + H2O + Oxaloacetate (R00351, EC 2.3.3.1). Catalysed by citrate synthase: H3H32_29010.
(2) Citrate <=> Isocitrate. Citrate <=> cis-Aconitate + H2O (R01325, EC 4.2.1.3). Catalysed by aconitate hydratase 2 / 2-methylisocitrate dehydratase: H3H32_07270; aconitate hydratase A / 2-methylisocitrate dehydratase: H3H32_12405. Then: Isocitrate <=> cis-Aconitate + H2O (R01900, EC 4.2.1.3). Catalysed by aconitate hydratase 2 / 2-methylisocitrate dehydratase: H3H32_07270; aconitate hydratase A / 2-methylisocitrate dehydratase: H3H32_12405. Alternatively: Citrate <=> Isocitrate (R01324, EC 4.2.1.3). Catalysed by aconitate hydratase 2 / 2-methylisocitrate dehydratase: H3H32_07270; aconitate hydratase A / 2-methylisocitrate dehydratase: H3H32_12405.
(3) Isocitrate <=> 2-Oxoglutarate. Isocitrate + NADP+ <=> Oxalosuccinate + NADPH + H+ (R01899, EC 1.1.1.42). Catalysed by isocitrate dehydrogenase: H3H32_27490. Then: Oxalosuccinate <=> 2-Oxoglutarate + CO2 (R00268, EC 1.1.1.42). Catalysed by isocitrate dehydrogenase: H3H32_27490. Alternatively: Isocitrate + NADP+ <=> 2-Oxoglutarate + CO2 + NADPH + H+ (R00267, EC 1.1.1.42). Catalysed by isocitrate dehydrogenase: H3H32_27490.
(4) 2-Oxoglutarate + Enzyme N6-(lipoyl)lysine => [Dihydrolipoyllysine-residue succinyltransferase] S-succinyldihydrolipoyllysine. 2-Oxoglutarate + Thiamin diphosphate <=> 3-Carboxy-1-hydroxypropyl-ThPP + CO2 (R00621, EC 1.2.4.2). Catalysed by 2-oxoglutarate dehydrogenase E1 component: H3H32_28940. Then: 3-Carboxy-1-hydroxypropyl-ThPP + Enzyme N6-(lipoyl)lysine <=> [Dihydrolipoyllysine-residue succinyltransferase] S-succinyldihydrolipoyllysine + Thiamin diphosphate (R03316, EC 1.2.4.2). Catalysed by 2-oxoglutarate dehydrogenase E1 component: H3H32_28940. Alternatively: 2-Oxoglutarate + Enzyme N6-(lipoyl)lysine <=> [Dihydrolipoyllysine-residue succinyltransferase] S-succinyldihydrolipoyllysine + CO2 (R01700, EC 1.2.4.2). Catalysed by 2-oxoglutarate dehydrogenase E1 component: H3H32_28940.
(5) [Dihydrolipoyllysine-residue succinyltransferase] S-succinyldihydrolipoyllysine => Succinyl-CoA + Enzyme N6-(dihydrolipoyl)lysine. Succinyl-CoA + Enzyme N6-(dihydrolipoyl)lysine <=> CoA + [Dihydrolipoyllysine-residue succinyltransferase] S-succinyldihydrolipoyllysine (R02570, EC 2.3.1.61). Catalysed by 2-oxoglutarate dehydrogenase E2 component (dihydrolipoamide succinyltransferase): H3H32_17170, odhB (H3H32_28945).
(6) Enzyme N6-(dihydrolipoyl)lysine <=> Enzyme N6-(lipoyl)lysine. Enzyme N6-(dihydrolipoyl)lysine + NAD+ <=> Enzyme N6-(lipoyl)lysine + NADH + H+ (R07618, EC 1.8.1.4). Catalysed by dihydrolipoyl dehydrogenase: lpdA (H3H32_27430), lpdA (H3H32_32480).
(7) Succinyl-CoA <=> Succinate. ATP + Succinate + CoA <=> ADP + Orthophosphate + Succinyl-CoA (R00405, EC 6.2.1.5). Catalysed by succinyl-CoA synthetase alpha subunit: sucD (H3H32_20790); succinyl-CoA synthetase beta subunit: sucC (H3H32_17890).
(8) Succinate <=> Fumarate. Quinone + Succinate <=> Hydroquinone + Fumarate (R02164, EC 1.3.5.1). Catalysed by succinate dehydrogenase flavoprotein subunit: H3H32_28800; succinate dehydrogenase iron-sulfur subunit: H3H32_28795; succinate dehydrogenase cytochrome b subunit: H3H32_11905, H3H32_28805.
(9) Fumarate <=> (S)-Malate. (S)-Malate <=> Fumarate + H2O (R01082, EC 4.2.1.2). Catalysed by fumarate hydratase, class II: fumC (H3H32_15835).
(10) (S)-Malate <=> Oxaloacetate. (S)-Malate + NAD+ <=> Oxaloacetate + NADH + H+ (R00342, EC 1.1.1.37). Catalysed by malate dehydrogenase: mdh (H3H32_25165). Alternatively: (S)-Malate + Quinone <=> Oxaloacetate + Hydroquinone (R00361, EC 1.1.5.4). Catalysed by malate dehydrogenase (quinone): H3H32_15640.

Tetrahydrofolate biosynthesis, GTP => THF (module M00126, complete in this genome)
(1) GTP <=> Formamidopyrimidine nucleoside triphosphate. GTP + H2O <=> Formamidopyrimidine nucleoside triphosphate (R00428, EC 3.5.4.16). Catalysed by GTP cyclohydrolase IA: folE (H3H32_17745).
(2) Formamidopyrimidine nucleoside triphosphate <=> 2,5-Diaminopyrimidine nucleoside triphosphate. Formamidopyrimidine nucleoside triphosphate + H2O <=> 2,5-Diaminopyrimidine nucleoside triphosphate + Formate (R05046, EC 3.5.4.16). Catalysed by GTP cyclohydrolase IA: folE.
(3) 2,5-Diaminopyrimidine nucleoside triphosphate <=> 2,5-Diamino-6-(5'-triphosphoryl-3',4'-trihydroxy-2'-oxopentyl)-amino-4-oxopyrimidine (R05048, EC 3.5.4.16). Catalysed by GTP cyclohydrolase IA: folE.
(4) 2,5-Diamino-6-(5'-triphosphoryl-3',4'-trihydroxy-2'-oxopentyl)-amino-4-oxopyrimidine <=> 7,8-Dihydroneopterin 3'-triphosphate. 7,8-Dihydroneopterin 3'-triphosphate + H2O <=> 2,5-Diamino-6-(5'-triphosphoryl-3',4'-trihydroxy-2'-oxopentyl)-amino-4-oxopyrimidine (R04639, EC 3.5.4.16). Catalysed by GTP cyclohydrolase IA: folE.
(5) 7,8-Dihydroneopterin 3'-triphosphate <=> Dihydroneopterin phosphate. Reaction R04638. No gene is listed for this step.
(6) Dihydroneopterin phosphate <=> 7,8-Dihydroneopterin. Reaction R04621. No gene is listed for this step.
* Alternative to steps 5-6: 7,8-Dihydroneopterin 3'-triphosphate <=> 7,8-Dihydroneopterin. 7,8-Dihydroneopterin 3'-triphosphate + 3 H2O <=> 7,8-Dihydroneopterin + 3 Orthophosphate (R04620, EC 3.1.3.1). Catalysed by alkaline phosphatase: H3H32_06295; alkaline phosphatase D: H3H32_24890, H3H32_33275.
(7) 7,8-Dihydroneopterin <=> 6-(Hydroxymethyl)-7,8-dihydropterin. 7,8-Dihydroneopterin <=> Glycolaldehyde + 6-(Hydroxymethyl)-7,8-dihydropterin (R03504, EC 4.1.2.25). Catalysed by 7,8-dihydroneopterin aldolase/epimerase/oxygenase: folB (H3H32_32950).
(8) 6-(Hydroxymethyl)-7,8-dihydropterin <=> 6-Hydroxymethyl-7,8-dihydropterin diphosphate. ATP + 6-(Hydroxymethyl)-7,8-dihydropterin <=> AMP + 6-Hydroxymethyl-7,8-dihydropterin diphosphate (R03503, EC 2.7.6.3). Catalysed by 2-amino-4-hydroxy-6-hydroxymethyldihydropteridine diphosphokinase: folK (H3H32_00040), folK (H3H32_36880).
(9) From the product of step 7: 6-(Hydroxymethyl)-7,8-dihydropterin <=> Dihydropteroate. 6-(Hydroxymethyl)-7,8-dihydropterin + 4-Aminobenzoate <=> Dihydropteroate + H2O (R03066, EC 2.5.1.15). Catalysed by dihydropteroate synthase: folP (H3H32_12055).
(10) From the product of step 8: 6-Hydroxymethyl-7,8-dihydropterin diphosphate <=> Dihydropteroate. 6-Hydroxymethyl-7,8-dihydropterin diphosphate + 4-Aminobenzoate <=> Diphosphate + Dihydropteroate (R03067, EC 2.5.1.15). Catalysed by dihydropteroate synthase: folP.
(11) Dihydropteroate <=> Dihydrofolate. ATP + Dihydropteroate + L-Glutamate <=> ADP + Orthophosphate + Dihydrofolate (R02237, EC 6.3.2.12, 6.3.2.17). Catalysed by dihydrofolate synthase / folylpolyglutamate synthase: H3H32_12140.
(12) Dihydrofolate <=> Tetrahydrofolate. Tetrahydrofolate + NAD+ <=> Dihydrofolate + NADH + H+ (R00936, EC 1.5.1.3). Catalysed by dihydrofolate reductase: H3H32_05170. Alternatively: Tetrahydrofolate + NADP+ <=> Dihydrofolate + NADPH + H+ (R00939, EC 1.5.1.3). Catalysed by dihydrofolate reductase: H3H32_05170.

Pentose phosphate pathway (Pentose phosphate cycle) (module M00004, complete in this genome)
(1) beta-D-Glucose 6-phosphate <=> D-Glucono-1,5-lactone 6-phosphate. beta-D-Glucose 6-phosphate + NADP+ <=> D-Glucono-1,5-lactone 6-phosphate + NADPH + H+ (R02736, EC 1.1.1.363, 1.1.1.49). Catalysed by glucose-6-phosphate 1-dehydrogenase: zwf (H3H32_15865). Alternatively: beta-D-Glucose 6-phosphate + NAD+ <=> D-Glucono-1,5-lactone 6-phosphate + NADH + H+ (R10907, EC 1.1.1.363). Catalysed by glucose-6-phosphate 1-dehydrogenase: zwf.
(2) D-Glucono-1,5-lactone 6-phosphate <=> 6-Phospho-D-gluconate. D-Glucono-1,5-lactone 6-phosphate + H2O <=> 6-Phospho-D-gluconate (R02035, EC 3.1.1.31). Catalysed by 6-phosphogluconolactonase: pgl (H3H32_15855); 6-phosphogluconolactonase: H3H32_32370.
(3) 6-Phospho-D-gluconate <=> D-Ribulose 5-phosphate. 6-Phospho-D-gluconate + NADP+ <=> D-Ribulose 5-phosphate + CO2 + NADPH + H+ (R01528, EC 1.1.1.44). Catalysed by 6-phosphogluconate dehydrogenase: gnd (H3H32_09615), gnd (H3H32_25780). Alternatively: 6-Phospho-D-gluconate + NAD+ <=> D-Ribulose 5-phosphate + CO2 + NADH + H+ (R10221, EC 1.1.1.343). Catalysed by 6-phosphogluconate dehydrogenase: gnd.
(4) D-Ribulose 5-phosphate <=> D-Xylulose 5-phosphate (R01529, EC 5.1.3.1). Catalysed by ribulose-phosphate 3-epimerase: H3H32_14060.
(5) From the product of step 3: D-Ribulose 5-phosphate <=> D-Ribose 5-phosphate. D-Ribose 5-phosphate <=> D-Ribulose 5-phosphate (R01056, EC 5.3.1.6). Catalysed by ribose 5-phosphate isomerase B: H3H32_15880.
(6) D-Ribose 5-phosphate + D-Xylulose 5-phosphate <=> Sedoheptulose 7-phosphate + D-Glyceraldehyde 3-phosphate. Sedoheptulose 7-phosphate + D-Glyceraldehyde 3-phosphate <=> D-Ribose 5-phosphate + D-Xylulose 5-phosphate (R01641, EC 2.2.1.1). Catalysed by transketolase: tkt (H3H32_12235), H3H32_14080, H3H32_14090, H3H32_15365, H3H32_15375, H3H32_17915, H3H32_17930, H3H32_31750, H3H32_31755.
(7) Sedoheptulose 7-phosphate + D-Glyceraldehyde 3-phosphate <=> D-Erythrose 4-phosphate + D-Fructose 6-phosphate (R08575, EC 2.2.1.2). Catalysed by transaldolase: tal (H3H32_15805), fsa (H3H32_19755).
(8) D-Erythrose 4-phosphate + D-Xylulose 5-phosphate <=> D-Fructose 6-phosphate + D-Glyceraldehyde 3-phosphate. D-Fructose 6-phosphate + D-Glyceraldehyde 3-phosphate <=> D-Erythrose 4-phosphate + D-Xylulose 5-phosphate (R01067, EC 2.2.1.1). Catalysed by transketolase: tkt, H3H32_14080, H3H32_14090, H3H32_15365, H3H32_15375, H3H32_17915, H3H32_17930, H3H32_31750, H3H32_31755.
(9) D-Fructose 6-phosphate <=> alpha-D-Glucose 6-phosphate. alpha-D-Glucose 6-phosphate <=> D-Fructose 6-phosphate (R13199, EC 5.3.1.9). Catalysed by glucose-6-phosphate isomerase: pgi (H3H32_01860).
(10) alpha-D-Glucose 6-phosphate <=> beta-D-Glucose 6-phosphate (R02739, EC 5.3.1.9). Catalysed by glucose-6-phosphate isomerase: pgi.

Valine/isoleucine biosynthesis, pyruvate => valine / 2-oxobutanoate => isoleucine (module M00019, complete in this genome)
(1) Pyruvate <=> (S)-2-Acetolactate. (S)-2-Acetolactate + CO2 <=> 2 Pyruvate (R00226, EC 2.2.1.6). Catalysed by acetolactate synthase I/II/III large subunit: ilvB (H3H32_33395); acetolactate synthase I/III small subunit: ilvN (H3H32_33390).
(2) (S)-2-Acetolactate <=> 3-Hydroxy-3-methyl-2-oxobutanoic acid (R05071, EC 1.1.1.86). Catalysed by ketol-acid reductoisomerase: ilvC (H3H32_33385).
(3) 3-Hydroxy-3-methyl-2-oxobutanoic acid => (R)-2,3-Dihydroxy-3-methylbutanoate. (R)-2,3-Dihydroxy-3-methylbutanoate + NADP+ <=> 3-Hydroxy-3-methyl-2-oxobutanoic acid + NADPH + H+ (R04440, EC 1.1.1.86). Catalysed by ketol-acid reductoisomerase: ilvC.
* Alternative to steps 2-3: (S)-2-Acetolactate => (R)-2,3-Dihydroxy-3-methylbutanoate. (R)-2,3-Dihydroxy-3-methylbutanoate + NADP+ <=> (S)-2-Acetolactate + NADPH + H+ (R04439, EC 1.1.1.86). Catalysed by ketol-acid reductoisomerase: ilvC.
(4) (R)-2,3-Dihydroxy-3-methylbutanoate <=> 3-Methyl-2-oxobutanoic acid. (R)-2,3-Dihydroxy-3-methylbutanoate <=> 3-Methyl-2-oxobutanoic acid + H2O (R04441, EC 4.2.1.9). Catalysed by dihydroxy-acid dehydratase: ilvD (H3H32_33410).
(5) 3-Methyl-2-oxobutanoic acid <=> L-Valine. L-Valine + 2-Oxoglutarate <=> 3-Methyl-2-oxobutanoic acid + L-Glutamate (R01214, EC 2.6.1.42). Catalysed by branched-chain amino acid aminotransferase: H3H32_09160.
(6) New starting compound: 2-Oxobutanoate <=> (S)-2-Aceto-2-hydroxybutanoate. Pyruvate + 2-Oxobutanoate <=> (S)-2-Aceto-2-hydroxybutanoate + CO2 (R08648, EC 2.2.1.6). Catalysed by acetolactate synthase I/II/III large subunit: ilvB; acetolactate synthase I/III small subunit: ilvN.
(7) (S)-2-Aceto-2-hydroxybutanoate <=> (R)-3-Hydroxy-3-methyl-2-oxopentanoate (R05069, EC 1.1.1.86). Catalysed by ketol-acid reductoisomerase: ilvC.
(8) (R)-3-Hydroxy-3-methyl-2-oxopentanoate => (R)-2,3-Dihydroxy-3-methylpentanoate. (R)-2,3-Dihydroxy-3-methylpentanoate + NADP+ <=> (R)-3-Hydroxy-3-methyl-2-oxopentanoate + NADPH + H+ (R05068, EC 1.1.1.86). Catalysed by ketol-acid reductoisomerase: ilvC.
(9) (R)-2,3-Dihydroxy-3-methylpentanoate <=> (S)-3-Methyl-2-oxopentanoic acid. (R)-2,3-Dihydroxy-3-methylpentanoate <=> (S)-3-Methyl-2-oxopentanoic acid + H2O (R05070, EC 4.2.1.9). Catalysed by dihydroxy-acid dehydratase: ilvD.
(10) (S)-3-Methyl-2-oxopentanoic acid <=> L-Isoleucine. L-Isoleucine + 2-Oxoglutarate <=> (S)-3-Methyl-2-oxopentanoic acid + L-Glutamate (R02199, EC 2.6.1.42). Catalysed by branched-chain amino acid aminotransferase: H3H32_09160.

De novo purine biosynthesis, PRPP + glutamine => IMP (module M00048, complete in this genome)
(1) 5-Phospho-alpha-D-ribose 1-diphosphate + L-Glutamine <=> 5-Phosphoribosylamine. 5-Phosphoribosylamine + Diphosphate + L-Glutamate <=> L-Glutamine + 5-Phospho-alpha-D-ribose 1-diphosphate + H2O (R01072, EC 2.4.2.14). Catalysed by amidophosphoribosyltransferase: H3H32_33860.
(2) 5-Phosphoribosylamine <=> 5'-Phosphoribosylglycinamide. ATP + 5-Phosphoribosylamine + Glycine <=> ADP + Orthophosphate + 5'-Phosphoribosylglycinamide (R04144, EC 6.3.4.13). Catalysed by phosphoribosylamine---glycine ligase: purD (H3H32_33825).
(3) 5'-Phosphoribosylglycinamide <=> 5'-Phosphoribosyl-N-formylglycinamide. 10-Formyltetrahydrofolate + 5'-Phosphoribosylglycinamide <=> Tetrahydrofolate + 5'-Phosphoribosyl-N-formylglycinamide (R04325, EC 2.1.2.2). Catalysed by phosphoribosylglycinamide formyltransferase 1: purN (H3H32_28145).
